eciSM966 (ecModels, model): Cyanoamino acid metabolism
Organism: an organism that the file does not name
3 reactions and 2 genes.

reaction | equation | compartment | EC | gene rule | PMID
arm_r_0854: gamma-Amino-gamma-cyanobutanoate aminohydrolase (arm) | gamma-amino-gamma-cyanobutanoate + H+ + 2 H2O → pmet_r_0854 | cytoplasm | - | NIT2 or NIT3 | -
r_0854No1: gamma-Amino-gamma-cyanobutanoate aminohydrolase (No1) | pmet_r_0854 + 1.7253e-06 prot_W0TE45 → ammonium + DL-glutamate | cytoplasm | - | NIT2 | -
r_0854No2: gamma-Amino-gamma-cyanobutanoate aminohydrolase (No2) | pmet_r_0854 + 2.0653e-06 prot_W0TAW6 → ammonium + DL-glutamate | cytoplasm | - | NIT3 | -

Genes: NIT2, NIT3